One subsystem of AGORA2 Clostridium acetobutylicum EA 2018, a genome-scale metabolic model of Clostridium acetobutylicum EA 2018, version 2.01: 11 reactions and 12 genes.

- D-Erythrose 4-phosphate + H2O + Phosphoenolpyruvate → 2-Dehydro-3-deoxy-D-arabino-heptonate 7-phosphate + phosphate in the cytosol. 3-deoxy-D-arabino-heptulosonate 7-phosphate synthetase (EC 4.1.2.15), encoded by CEA_RS04705 and unknown genes. MetaNetX MNXR1486.
- 2-Dehydro-3-deoxy-D-arabino-heptonate 7-phosphate → 3-Dehydroquinate + phosphate in the cytosol. 3-dehydroquinate synthase (EC 4.2.3.4), encoded by CEA_RS04715. MetaNetX MNXR1594.
- 3-Dehydroquinate → 3-Dehydroshikimate + H2O in the cytosol. 3-dehydroquinate dehydratase, irreversible (EC 4.2.1.10), encoded by CEA_RS04740. MetaNetX MNXR55233.
- 3-Dehydroshikimate + H+ + NADPH ⇌ NADP+ + Shikimate in the cytosol. shikimate dehydrogenase (EC 1.1.1.25), encoded by CEA_RS04730. MetaNetX MNXR55917.
- ATP + Shikimate → ADP + H+ + Shikimate 5-phosphate in the cytosol. shikimate kinase (EC 2.7.1.71), encoded by 863638.3.930_10.peg or 863638.3.931_1.peg. MetaNetX MNXR4842.
- Phosphoenolpyruvate + Shikimate 5-phosphate ⇌ 5-O-(1-Carboxyvinyl)-3-phosphoshikimate + phosphate in the cytosol. 3-phosphoshikimate 1-carboxyvinyltransferase (EC 2.5.1.19), encoded by 863638.3.928_6.peg. MetaNetX MNXR4464.
- 5-O-(1-Carboxyvinyl)-3-phosphoshikimate → chorismate + phosphate in the cytosol. chorismate synthase (EC 4.2.3.5), encoded by 863638.3.929.peg. MetaNetX MNXR1160.
- chorismate → Prephenate in the cytosol. chorismate mutase (EC 5.4.99.5), encoded by 863638.3.930_10.peg. MetaNetX MNXR1159.
- L-Arogenate + Oxaloacetate ⇌ L-aspartate + Prephenate in the cytosol. L-arogenate:2-oxoglutarate aminotransferase (EC 2.6.1.57), encoded by 863638.3.1865_21.peg or 863638.3.2868_21_16.peg or 863638.3.2868_21_16.peg or 863638.3.3066_20.peg. MetaNetX MNXR8691.
- H+ + Prephenate → CO2 + H2O + keto-phenylpyruvate in the cytosol. prephenate dehydratase (EC 4.2.1.51), encoded by 863638.3.227_13.peg. MetaNetX MNXR4404.
- 2-Oxoglutarate + L-phenylalanine ⇌ L-glutamate + keto-phenylpyruvate in the cytosol. Phenylalanine Transaminase (EC 2.6.1.1, 2.6.1.42, 2.6.1.5, 2.6.1.57, 2.6.1.58, 2.6.1.9), encoded by 863638.3.1865_21.peg or 863638.3.2868_21_16.peg or 863638.3.2868_21_16.peg or 863638.3.3066_20.peg. Rhea 25155; KEGG R00694; MetaNetX MNXR102631.

Subsystem: Phenylalanine metabolism